Methane metabolism in Clostridioides difficile QCD 66c26
Subsystem of AGORA2 Clostridioides difficile QCD 66c26, a genome-scale metabolic model of Clostridioides difficile QCD 66c26, version 2.01. It holds 3 reactions and 3 genes.

reaction | equation | compartment | EC | gene rule | PMID
6P3HXI: 6-phospho-3-hexuloisomerase | D-arabino-6-Phospho-hex-3-ulose ⇌ D-Fructose 6-phosphate | cytosol | 5.3.1.27 | QAC_RS0215230 or WP_009891378.1 | -
FALDGAT: alpha,beta-Dihydroxyethyl-TPP:formaldehyde glycolaldehydetransferase | alpha,beta-Dihydroxyethyl-ThDP + formaldehyde ⇌ glycerone + H+ + Thiamine diphosphate | cytosol | - | WP_009892932.1 | -
X5PGAT: D-Xylulose-5-phosphate:formaldehyde glycolaldehydetransferase | formaldehyde + D-xylulose 5-phosphate(2-) ⇌ glycerone + Glyceraldehyde 3-phosphate | cytosol | - | WP_009892932.1 | -